Pyruvate Metabolism in Escherichia coli str. K-12 substr. MG1655
Subsystem of iJO1366 (dn8-bit/Muacc), a genome-scale metabolic model of Escherichia coli str. K-12 substr. MG1655. It holds 10 reactions and 39 genes.

1. D-lactate dehydrogenase, EC 1.1.1.28
   NAD+ + D-Lactate ⇌ H+ + Pyruvate + NADH  (cytoplasm)
   Genes: dld [b2133] or ldhA [b1380]

2. pyruvate synthase, EC 1.2.7.1
   CoA + Pyruvate + 2 flavodoxin semi oxidized ⇌ H+ + 2 Flavodoxin reduced + CO2 + Acetyl-CoA  (cytoplasm)
   Genes: (fldA [b0684] and ydbK [b1378]) or (fldB [b2895] and ydbK [b1378])

3. acetaldehyde dehydrogenase (acetylating), EC 1.2.1.10
   Acetaldehyde + CoA + NAD+ ⇌ H+ + NADH + Acetyl-CoA  (cytoplasm)
   Genes: mhpF [b0351] or adhE [b1241]

4. phosphotransacetylase, EC 2.3.1.8
   Phosphate + Acetyl-CoA ⇌ CoA + Acetyl phosphate  (cytoplasm)
   Genes: pta [b2297] or eutD [b2458]

5. acetate kinase, EC 2.7.2.1
   Acetate + ATP ⇌ ADP + Acetyl phosphate  (cytoplasm)
   Genes: (tdcD [b3115] or ackA [b2296]) or purT [b1849]

6. pyruvate formate lyase, EC 2.3.1.54
   CoA + Pyruvate → Formate + Acetyl-CoA  (cytoplasm)
   Genes: (((pflA [b0902] and pflB [b0903]) or (pflA [b0902] and tdcE [b3114])) or (pflD [b3951] and pflC [b3952])) or ((pflA [b0902] and pflB [b0903]) and grcA [b2579])

7. Formate-hydrogen lyase
   H+ + Formate → CO2 + H2  (cytoplasm)
   Genes: (fdhF [b4079] and (((((((((hyfA [b2481] and hyfB [b2482]) and hyfC [b2483]) and hyfD [b2484]) and hyfE [b2485]) and hyfF [b2486]) and hyfG [b2487]) and hyfH [b2488]) and hyfI [b2489]) and hyfJ [b2490])) or (fdhF [b4079] and (((((hycG [b2719] and hycF [b2720]) and hycE [b2721]) and hycD [b2722]) and hycC [b2723]) and hycB [b2724])) Closed in the default model.

8. acetyl-CoA synthetase, EC 6.2.1.1
   CoA + Acetate + ATP → AMP + Diphosphate + Acetyl-CoA  (cytoplasm)
   Genes: acs [b4069]

9. alcohol dehydrogenase (ethanol), EC 1.1.1.1
   Ethanol + NAD+ ⇌ Acetaldehyde + H+ + NADH  (cytoplasm)
   Genes: (adhP [b1478] or adhE [b1241]) or frmA [b0356]

10. oxaloacetate decarboxylase, EC 4.1.1.3
   H+ + Oxaloacetate → Pyruvate + CO2  (cytoplasm)
   Genes: eda [b1850]